Glyoxylate and dicarboxylate metabolism in Lactobacillus amylovorus GRL1118
Subsystem of Lactobacillus amylovorus GRL1118 (Tjmoutinho/Lactobacillus), a genome-scale metabolic model of Lactobacillus amylovorus GRL1118. It holds 4 reactions and 3 genes.
The model file names no subsystems; reactions are grouped by the subsystem or pathway that their identifiers have in BiGG, VMH, KEGG or MetaCyc, so a group may be only a fragment of its pathway.

- NADP + Glycolate <-> NADPH + Glyoxalate + H+ in the cytosol. Glycolate:NADP+ oxidoreductase (EC 1.1.1.26, 1.1.1.79), encoded by 695562_._4_._peg_._935 and 695562_._4_._peg_._935.
- NAD + Glycolate <-> NADH + Glyoxalate + H+ in the cytosol. Glycolate:NAD+ oxidoreductase (EC 1.1.1.26, 1.1.1.29, 1.1.99.14), encoded by (695562_._4_._peg_._935 and 695562_._4_._peg_._935) or 695562_._4_._peg_._935.
- NAD + Glycine + Tetrahydrofolate <-> NADH + CO2 + NH3 + 5-10-Methylenetetrahydrofolate in the cytosol. glycine synthase (EC 1.4.4.2, 1.8.1.4, 2.1.2.10), encoded by 695562_._4_._peg_._1554.
- H+ + Hydroxypyruvate <-> CO2 + Glycolaldehyde in the cytosol. hydroxypyruvate carboxy-lyase (glycolaldehyde-forming) (EC 4.1.1.40), encoded by 695562_._4_._peg_._449.